Auxin biosynthesis|Tryptophan synthesis in an organism or community that the file does not name
Subsystem of MEintmetabat2538Balanced (celawson87/reverseEcology), a genome-scale metabolic model of an organism or community that the file does not name. It holds 4 reactions and 3 genes.

1. (1S,2R)-1-C-(indol-3-yl)glycerol 3-phosphate (rxn01682), EC 4.1.2.8, 4.2.1.20
   Indoleglycerol phosphate <-> Glyceraldehyde3-phosphate + indol  (cytoplasm)
   Genes: kb|g.236108.CDS.915 and kb|g.236108.CDS.916

2. L-Serine hydro-lyase (adding indoleglycerol-phosphate) (rxn00474), EC 4.2.1.20
   indol + L-Serine -> H2O + L-Tryptophan  (cytoplasm)
   Genes: kb|g.236108.CDS.915 and kb|g.236108.CDS.916

3. L-Serine hydro-lyase (adding indoleglycerol-phosphate) (rxn01964), EC 4.2.1.20
   Indoleglycerol phosphate + L-Serine -> H2O + Glyceraldehyde3-phosphate + L-Tryptophan  (cytoplasm)
   Genes: kb|g.236108.CDS.915 and kb|g.236108.CDS.916

4. N-(5-Phospho-D-ribosyl)anthranilate:pyrophosphate (rxn00791), EC 2.4.2.18
   PPi + N-5-phosphoribosyl-anthranilate -> PRPP + Anthranilate  (cytoplasm)
   Genes: kb|g.236108.CDS.763